Metabolic pathways - Burkholderia humptydooensis 2002721687 (part 5 of 10)
KEGG pathway bul01100
Organism: Burkholderia humptydooensis 2002721687 (Prokaryotes > Bacteria > Betaproteobacteria > Burkholderia)
Projected from a reference pathway through KEGG orthologs, so not all of it need apply to this organism.

[Cobalamin biosynthesis, anaerobic, uroporphyrinogen III => sirohydrochlorin => cobyrinate a,c-diamide (module M00924, partly present)]
(10) Cobalt-dihydro-precorrin 6 <=> Cobalt-precorrin 7. Cobalt-dihydro-precorrin 6 + S-Adenosyl-L-methionine <=> Cobalt-precorrin 7 + S-Adenosyl-L-homocysteine + CO2 (R07774, EC 2.1.1.196). Catalysed by precorrin-6B C5,15-methyltransferase / cobalt-precorrin-6B C5,C15-methyltransferase: cbiT (BW21_2105).
(11) Cobalt-precorrin 7 <=> Cobalt-precorrin 8. Cobalt-precorrin 7 + S-Adenosyl-L-methionine <=> Cobalt-precorrin 8 + S-Adenosyl-L-homocysteine (R07775, EC 2.1.1.289). Catalysed by precorrin-6B C5,15-methyltransferase / cobalt-precorrin-6B C5,C15-methyltransferase: cbiT.
(12) Cobalt-precorrin 8 <=> Cobyrinate (R05814, EC 5.4.99.60). Catalysed by precorrin-8X/cobalt-precorrin-8 methylmutase: BW21_2107.
(13) Cobyrinate <=> Cob(II)yrinate a,c diamide. Cobyrinate + 2 L-Glutamine + 2 ATP + 2 H2O <=> Cob(II)yrinate a,c diamide + 2 L-Glutamate + 2 ADP + 2 Orthophosphate (R05815, EC 6.3.5.11). Catalysed by cobyrinic acid a,c-diamide synthase: BW21_2121.

[Cobalamin biosynthesis, aerobic, uroporphyrinogen III => precorrin 2 => cobyrinate a,c-diamide (module M00925, partly present)]
(1) Uroporphyrinogen III <=> Precorrin 2. Reaction R03194 (cobA, BW21_2954), as in step 1 of module M00924.
(2) Precorrin 2 <=> Precorrin 3A. S-Adenosyl-L-methionine + Precorrin 2 <=> S-Adenosyl-L-homocysteine + Precorrin 3A + H+ (R03948, EC 2.1.1.130). Catalysed by precorrin-2/cobalt-factor-2 C20-methyltransferase: cobI.
(3) Precorrin 3A <=> Precorrin 3B. Precorrin 3A + Oxygen + NADH + H+ <=> Precorrin 3B + NAD+ + H2O (R05217, EC 1.14.13.83). Catalysed by precorrin-3B synthase: cobG (BW21_2106).
(4) Precorrin 3B <=> Precorrin 4. S-Adenosyl-L-methionine + Precorrin 3B <=> S-Adenosyl-L-homocysteine + Precorrin 4 (R05180, EC 2.1.1.131). Catalysed by cobalt-precorrin 5A hydrolase / cobalt-factor III methyltransferase / precorrin-3B C17-methyltransferase: cobJ.
(5) Precorrin 4 <=> Precorrin 5. S-Adenosyl-L-methionine + Precorrin 4 <=> S-Adenosyl-L-homocysteine + Precorrin 5 (R05181, EC 2.1.1.133). Catalysed by precorrin-4/cobalt-precorrin-4 C11-methyltransferase: cobM.
(6) Precorrin 5 <=> Precorrin 6X. Reaction R05219. No gene is listed for this step.
(7) Precorrin 6X <=> Precorrin 6Y. Precorrin 6Y + NADP+ <=> Precorrin 6X + NADPH + H+ (R05150, EC 1.3.1.54). Catalysed by precorrin-6A/cobalt-precorrin-6A reductase: cobK.
(8) Precorrin 6Y <=> Precorrin 8X. 2 S-Adenosyl-L-methionine + Precorrin 6Y <=> 2 S-Adenosyl-L-homocysteine + Precorrin 8X + CO2 (R05149, EC 2.1.1.132). Catalysed by precorrin-6B C5,15-methyltransferase / cobalt-precorrin-6B C5,C15-methyltransferase: cbiT.
(9) Precorrin 8X <=> Hydrogenobyrinate (R05177, EC 5.4.99.61). Catalysed by precorrin-8X/cobalt-precorrin-8 methylmutase: BW21_2107.
(10) Hydrogenobyrinate <=> Hydrogenobyrinate a,c diamide. Hydrogenobyrinate + 2 L-Glutamine + 2 ATP + 2 H2O <=> Hydrogenobyrinate a,c diamide + 2 Orthophosphate + 2 L-Glutamate + 2 ADP (R05224, EC 6.3.5.9). Catalysed by cobyrinic acid a,c-diamide synthase: BW21_2121.
(11) Hydrogenobyrinate a,c diamide <=> Cob(II)yrinate a,c diamide. Hydrogenobyrinate a,c diamide + Cobalt ion + ATP + H2O <=> Cob(II)yrinate a,c diamide + Orthophosphate + ADP + H+ (R05227, EC 6.6.1.2). Catalysed by cobaltochelatase CobN: cobN (BW21_2115).

[KDO2-lipid A biosynthesis, Raetz pathway, LpxL-LpxM type (module M00060, partly present)]
(1) UDP-N-acetyl-alpha-D-glucosamine <=> UDP-3-O-(3-hydroxytetradecanoyl)-N-acetylglucosamine. (3R)-3-Hydroxytetradecanoyl-[acyl-carrier protein] + UDP-N-acetyl-alpha-D-glucosamine <=> Acyl-carrier protein + UDP-3-O-(3-hydroxytetradecanoyl)-N-acetylglucosamine (R04567, EC 2.3.1.129). Catalysed by UDP-N-acetylglucosamine acyltransferase: lpxA (BW21_1620).
(2) UDP-3-O-(3-hydroxytetradecanoyl)-N-acetylglucosamine <=> UDP-3-O-(3-hydroxytetradecanoyl)-D-glucosamine. UDP-3-O-(3-hydroxytetradecanoyl)-N-acetylglucosamine + H2O <=> UDP-3-O-(3-hydroxytetradecanoyl)-D-glucosamine + Acetate (R04587, EC 3.5.1.108). Catalysed by UDP-3-O-[3-hydroxymyristoyl] N-acetylglucosamine deacetylase: lpxC (BW21_656), BW21_909.
(3) UDP-3-O-(3-hydroxytetradecanoyl)-D-glucosamine <=> UDP-2,3-bis(3-hydroxytetradecanoyl)glucosamine. UDP-3-O-(3-hydroxytetradecanoyl)-D-glucosamine + (3R)-3-Hydroxytetradecanoyl-[acyl-carrier protein] <=> UDP-2,3-bis(3-hydroxytetradecanoyl)glucosamine + Acyl-carrier protein (R04550, EC 2.3.1.191). Catalysed by UDP-3-O-[3-hydroxymyristoyl] glucosamine N-acyltransferase: lpxD (BW21_1618).
(4) UDP-2,3-bis(3-hydroxytetradecanoyl)glucosamine <=> Lipid X. UDP-2,3-bis(3-hydroxytetradecanoyl)glucosamine + H2O <=> UMP + Lipid X (R04549, EC 3.6.1.54). Catalysed by UDP-2,3-diacylglucosamine hydrolase: lpxH (BW21_1536).
(5) UDP-2,3-bis(3-hydroxytetradecanoyl)glucosamine + Lipid X <=> Lipid A disaccharide. UDP-2,3-bis(3-hydroxytetradecanoyl)glucosamine + Lipid X <=> UDP + Lipid A disaccharide (R04606, EC 2.4.1.182). Catalysed by lipid-A-disaccharide synthase: lpxB (BW21_1621).
(6) Lipid A disaccharide <=> 2,3,2'3'-Tetrakis(3-hydroxytetradecanoyl)-D-glucosaminyl-1,6-beta-D-glucosamine 1,4'-bisphosphate. ATP + Lipid A disaccharide <=> ADP + 2,3,2'3'-Tetrakis(3-hydroxytetradecanoyl)-D-glucosaminyl-1,6-beta-D-glucosamine 1,4'-bisphosphate (R04657, EC 2.7.1.130). Catalysed by tetraacyldisaccharide 4'-kinase: lpxK (BW21_3084).
(7) 2,3,2'3'-Tetrakis(3-hydroxytetradecanoyl)-D-glucosaminyl-1,6-beta-D-glucosamine 1,4'-bisphosphate <=> 3-Deoxy-D-manno-octulosonyl-lipid IV(A). 2,3,2'3'-Tetrakis(3-hydroxytetradecanoyl)-D-glucosaminyl-1,6-beta-D-glucosamine 1,4'-bisphosphate + CMP-3-deoxy-D-manno-octulosonate <=> 3-Deoxy-D-manno-octulosonyl-lipid IV(A) + CMP (R04658, EC 2.4.99.12). Catalysed by 3-deoxy-D-manno-octulosonic-acid transferase: BW21_1036.
(8) 3-Deoxy-D-manno-octulosonyl-lipid IV(A) <=> KDO2-lipid IVA. 3-Deoxy-D-manno-octulosonyl-lipid IV(A) + CMP-3-deoxy-D-manno-octulosonate <=> KDO2-lipid IVA + CMP (R05074, EC 2.4.99.13). Catalysed by 3-deoxy-D-manno-octulosonic-acid transferase: BW21_1036.
(9) KDO2-lipid IVA <=> Lauroyl-KDO2-lipid IV(A). Dodecanoyl-[acyl-carrier protein] + KDO2-lipid IVA <=> Lauroyl-KDO2-lipid IV(A) + Acyl-carrier protein (R05146, EC 2.3.1.241). Catalysed by Kdo2-lipid IVA lauroyltransferase/acyltransferase: BW21_33.
(10) Lauroyl-KDO2-lipid IV(A) <=> KDO2-lipid A. Reaction R05075. No gene is listed for this step.

[Methionine biosynthesis, aspartate => homoserine => methionine (module M00017, partly present)]
(1) L-Aspartate <=> 4-Phospho-L-aspartate. Reaction R00480 (BW21_1544), as in step 1 of module M00016.
(2) 4-Phospho-L-aspartate <=> L-Aspartate 4-semialdehyde. Reaction R02291 (asd), as in step 2 of module M00016.
(3) L-Aspartate 4-semialdehyde <=> L-Homoserine. Reaction R01773 (BW21_1775), as in step 3 of module M00018. Alternatively: Reaction R01775 (BW21_1775), as in step 3 of module M00018.
(4) L-Homoserine <=> O-Succinyl-L-homoserine. Succinyl-CoA + L-Homoserine <=> CoA + O-Succinyl-L-homoserine (R01777, EC 2.3.1.46). Catalysed by homoserine O-acetyltransferase/O-succinyltransferase: metX (BW21_49).
(5) O-Succinyl-L-homoserine <=> L-Cystathionine. Reaction R03260. No gene is listed for this step.
(6) From the product of step 3: L-Homoserine <=> O-Phospho-L-homoserine. Reaction R01771 (thrB), as in step 4 of module M00018.
(7) O-Phospho-L-homoserine <=> L-Cystathionine. Reaction R13363. No gene is listed for this step.
(8) L-Cystathionine <=> L-Homocysteine. L-Cystathionine + H2O <=> L-Homocysteine + Ammonia + Pyruvate (R01286, EC 4.4.1.13). Catalysed by cysteine-S-conjugate beta-lyase: metC (BW21_1850).
(9) L-Homocysteine <=> L-Methionine. 5-Methyltetrahydrofolate + L-Homocysteine <=> Tetrahydrofolate + L-Methionine (R00946, EC 2.1.1.13). Catalysed by 5-methyltetrahydrofolate--homocysteine methyltransferase: BW21_3498, metH (BW21_3499). Alternatively: 5-Methyltetrahydropteroyltri-L-glutamate + L-Homocysteine <=> Tetrahydropteroyltri-L-glutamate + L-Methionine (R04405, EC 2.1.1.14). Catalysed by 5-methyltetrahydropteroyltriglutamate--homocysteine methyltransferase: metE (BW21_1159).

[Reductive citrate cycle (Arnon-Buchanan cycle) (module M00173, partly present)]
(1) Acetyl-CoA <=> Pyruvate. Reaction R01196 or R10866. No gene is listed for this step.
(2) Pyruvate <=> Phosphoenolpyruvate. ATP + Pyruvate + H2O <=> AMP + Phosphoenolpyruvate + Orthophosphate (R00199, EC 2.7.9.2). Catalysed by pyruvate, water dikinase: ppsA (BW21_1626).
(3) Phosphoenolpyruvate <=> Oxaloacetate. Orthophosphate + Oxaloacetate <=> H2O + Phosphoenolpyruvate + CO2 (R00345, EC 4.1.1.31). Catalysed by phosphoenolpyruvate carboxylase: BW21_2956.
(4) Oxaloacetate <=> (S)-Malate. Reaction R00342 (mdh), as in step 10 of module M00009.
(5) (S)-Malate <=> Fumarate. Reaction R01082 (BW21_3883, fumC), as in step 9 of module M00009.
(6) Fumarate <=> Succinate. Reaction R02164 (sdhA, BW21_3768, sdhC, sdhD), as in step 8 of module M00009.
(7) Succinate <=> Succinyl-CoA. Reaction R00405 (sucD, sucC), as in step 7 of module M00009.
(8) Succinyl-CoA <=> 2-Oxoglutarate. Reaction R01197. No gene is listed for this step.
(9) 2-Oxoglutarate <=> Isocitrate. Reaction R00267 (icd), as in step 3 of module M00009.
(10) Isocitrate <=> cis-Aconitate. Reaction R01900 (acnA), as in step 2 of module M00009.
(11) cis-Aconitate <=> Citrate. Reaction R01325 (acnA), as in step 2 of module M00009.
(12) Citrate <=> (3S)-Citryl-CoA. Reaction R01322. No gene is listed for this step.
(13) (3S)-Citryl-CoA <=> Oxaloacetate + Acetyl-CoA. Reaction R00354. No gene is listed for this step.

[Pimeloyl-ACP biosynthesis, BioC-BioH pathway, malonyl-ACP => pimeloyl-ACP (module M00572, partly present)]
(1) Malonyl-[acyl-carrier protein] <=> Malonyl-[acp] methyl ester. S-Adenosyl-L-methionine + Malonyl-[acyl-carrier protein] <=> S-Adenosyl-L-homocysteine + Malonyl-[acp] methyl ester (R09543, EC 2.1.1.197). Catalysed by malonyl-CoA O-methyltransferase: BW21_3432.
(2) Malonyl-[acp] methyl ester <=> 3-Ketoglutaryl-[acp] methyl ester. Malonyl-[acp] methyl ester + Malonyl-[acyl-carrier protein] <=> 3-Ketoglutaryl-[acp] methyl ester + CO2 + Acyl-carrier protein (R10115, EC 2.3.1.179). Catalysed by 3-oxoacyl-[acyl-carrier-protein] synthase II: fabF.
(3) 3-Ketoglutaryl-[acp] methyl ester <=> 3-Hydroxyglutaryl-[acp] methyl ester. 3-Ketoglutaryl-[acp] methyl ester + NADPH + H+ <=> 3-Hydroxyglutaryl-[acp] methyl ester + NADP+ (R10116, EC 1.1.1.100). Catalysed by 3-oxoacyl-[acyl-carrier protein] reductase: fabG, BW21_2810, BW21_2951, BW21_5372.
(4) 3-Hydroxyglutaryl-[acp] methyl ester <=> Enoylglutaryl-[acp] methyl ester. 3-Hydroxyglutaryl-[acp] methyl ester <=> Enoylglutaryl-[acp] methyl ester + H2O (R10117, EC 4.2.1.59). Catalysed by 3-hydroxyacyl-[acyl-carrier-protein] dehydratase: fabZ.
(5) Enoylglutaryl-[acp] methyl ester <=> Glutaryl-[acp] methyl ester. Enoylglutaryl-[acp] methyl ester + NADPH + H+ <=> Glutaryl-[acp] methyl ester + NADP+ (R10118, EC 1.3.1.10). Catalysed by enoyl-[acyl-carrier protein] reductase I: BW21_1559, BW21_5221.
(6) Glutaryl-[acp] methyl ester <=> 3-Ketopimeloyl-[acp] methyl ester. Glutaryl-[acp] methyl ester + Malonyl-[acyl-carrier protein] <=> 3-Ketopimeloyl-[acp] methyl ester + CO2 + Acyl-carrier protein (R10119, EC 2.3.1.179). Catalysed by 3-oxoacyl-[acyl-carrier-protein] synthase II: fabF.
(7) 3-Ketopimeloyl-[acp] methyl ester <=> 3-Hydroxypimeloyl-[acp] methyl ester. 3-Ketopimeloyl-[acp] methyl ester + NADPH + H+ <=> 3-Hydroxypimeloyl-[acp] methyl ester + NADP+ (R10120, EC 1.1.1.100). Catalysed by 3-oxoacyl-[acyl-carrier protein] reductase: fabG, BW21_2810, BW21_2951, BW21_5372.
(8) 3-Hydroxypimeloyl-[acp] methyl ester <=> Enoylpimeloyl-[acp] methyl ester. 3-Hydroxypimeloyl-[acp] methyl ester <=> Enoylpimeloyl-[acp] methyl ester + H2O (R10121, EC 4.2.1.59). Catalysed by 3-hydroxyacyl-[acyl-carrier-protein] dehydratase: fabZ.
(9) Enoylpimeloyl-[acp] methyl ester <=> Pimeloyl-[acyl-carrier protein] methyl ester. Enoylpimeloyl-[acp] methyl ester + NADPH + H+ <=> Pimeloyl-[acyl-carrier protein] methyl ester + NADP+ (R10122, EC 1.3.1.10). Catalysed by enoyl-[acyl-carrier protein] reductase I: BW21_1559, BW21_5221.
(10) Pimeloyl-[acyl-carrier protein] methyl ester <=> Pimeloyl-[acyl-carrier protein]. Reaction R09725. No gene is listed for this step.

[Riboflavin biosynthesis, plants and bacteria, GTP => riboflavin/FMN/FAD (module M00125, partly present)]
(1) GTP <=> 2,5-Diamino-6-(5-phospho-D-ribosylamino)pyrimidin-4(3H)-one. GTP + 4 H2O <=> Formate + 2,5-Diamino-6-(5-phospho-D-ribosylamino)pyrimidin-4(3H)-one + 2 Orthophosphate (R00425, EC 3.5.4.25). Catalysed by GTP cyclohydrolase II: ribA (BW21_5390), BW21_5635; 3,4-dihydroxy 2-butanone 4-phosphate synthase / GTP cyclohydrolase II: ribB (BW21_1092).
(2) 2,5-Diamino-6-(5-phospho-D-ribosylamino)pyrimidin-4(3H)-one <=> 5-Amino-6-(5'-phosphoribosylamino)uracil. 2,5-Diamino-6-(5-phospho-D-ribosylamino)pyrimidin-4(3H)-one + H2O <=> 5-Amino-6-(5'-phosphoribosylamino)uracil + Ammonia (R03459, EC 3.5.4.26). Catalysed by diaminohydroxyphosphoribosylaminopyrimidine deaminase / 5-amino-6-(5-phosphoribosylamino)uracil reductase: ribD (BW21_1094), ribD (BW21_5639).
(3) 5-Amino-6-(5'-phosphoribosylamino)uracil <=> 5-Amino-6-(5'-phospho-D-ribitylamino)uracil. 5-Amino-6-(5'-phospho-D-ribitylamino)uracil + NADP+ <=> 5-Amino-6-(5'-phosphoribosylamino)uracil + NADPH + H+ (R03458, EC 1.1.1.193). Catalysed by diaminohydroxyphosphoribosylaminopyrimidine deaminase / 5-amino-6-(5-phosphoribosylamino)uracil reductase: ribD.
(4) 5-Amino-6-(5'-phospho-D-ribitylamino)uracil <=> 5-Amino-6-(1-D-ribitylamino)uracil. Reaction R07280. No gene is listed for this step.
(5) New starting compound: D-Ribulose 5-phosphate <=> L-3,4-Dihydroxybutan-2-one 4-phosphate. D-Ribulose 5-phosphate <=> L-3,4-Dihydroxybutan-2-one 4-phosphate + Formate (R07281, EC 4.1.99.12). Catalysed by 3,4-dihydroxy 2-butanone 4-phosphate synthase: ribB (BW21_3258); 3,4-dihydroxy 2-butanone 4-phosphate synthase / GTP cyclohydrolase II: ribB.
(6) 5-Amino-6-(1-D-ribitylamino)uracil + L-3,4-Dihydroxybutan-2-one 4-phosphate <=> 6,7-Dimethyl-8-(D-ribityl)lumazine. 5-Amino-6-(1-D-ribitylamino)uracil + L-3,4-Dihydroxybutan-2-one 4-phosphate <=> 6,7-Dimethyl-8-(D-ribityl)lumazine + 2 H2O + Orthophosphate (R04457, EC 2.5.1.78). Catalysed by 6,7-dimethyl-8-ribityllumazine synthase: ribH (BW21_1091).
(7) 6,7-Dimethyl-8-(D-ribityl)lumazine <=> Riboflavin. 2 6,7-Dimethyl-8-(D-ribityl)lumazine <=> Riboflavin + 5-Amino-6-(1-D-ribitylamino)uracil (R00066, EC 2.5.1.9). Catalysed by riboflavin synthase: ribE (BW21_1093).
(8) Riboflavin <=> FMN. ATP + Riboflavin <=> ADP + FMN (R00549, EC 2.7.1.26). Catalysed by riboflavin kinase / FMN adenylyltransferase: ribF (BW21_3051).
(9) FMN <=> FAD. ATP + FMN <=> Diphosphate + FAD (R00161, EC 2.7.7.2). Catalysed by riboflavin kinase / FMN adenylyltransferase: ribF.

[C5 isoprenoid biosynthesis, non-mevalonate pathway (module M00096, partly present)]
(1) D-Glyceraldehyde 3-phosphate + Pyruvate <=> 1-Deoxy-D-xylulose 5-phosphate. Pyruvate + D-Glyceraldehyde 3-phosphate <=> 1-Deoxy-D-xylulose 5-phosphate + CO2 (R05636, EC 2.2.1.7). Catalysed by 1-deoxy-D-xylulose-5-phosphate synthase: dxs (BW21_4845).
(2) 1-Deoxy-D-xylulose 5-phosphate <=> 2-C-Methyl-D-erythritol 4-phosphate. 2-C-Methyl-D-erythritol 4-phosphate + NADP+ <=> 1-Deoxy-D-xylulose 5-phosphate + NADPH + H+ (R05688, EC 1.1.1.267). Catalysed by 1-deoxy-D-xylulose-5-phosphate reductoisomerase: dxr (BW21_1614).
(3) 2-C-Methyl-D-erythritol 4-phosphate <=> 4-(Cytidine 5'-diphospho)-2-C-methyl-D-erythritol. 2-C-Methyl-D-erythritol 4-phosphate + CTP <=> 4-(Cytidine 5'-diphospho)-2-C-methyl-D-erythritol + Diphosphate (R05633, EC 2.7.7.60). Catalysed by 2-C-methyl-D-erythritol 4-phosphate cytidylyltransferase: ispD (BW21_1679).
(4) 4-(Cytidine 5'-diphospho)-2-C-methyl-D-erythritol <=> 2-Phospho-4-(cytidine 5'-diphospho)-2-C-methyl-D-erythritol. 4-(Cytidine 5'-diphospho)-2-C-methyl-D-erythritol + ATP <=> 2-Phospho-4-(cytidine 5'-diphospho)-2-C-methyl-D-erythritol + ADP (R05634, EC 2.7.1.148). Catalysed by 4-diphosphocytidyl-2-C-methyl-D-erythritol kinase: ispE (BW21_3374).
(5) 2-Phospho-4-(cytidine 5'-diphospho)-2-C-methyl-D-erythritol <=> 2-C-Methyl-D-erythritol 2,4-cyclodiphosphate. 2-Phospho-4-(cytidine 5'-diphospho)-2-C-methyl-D-erythritol <=> 2-C-Methyl-D-erythritol 2,4-cyclodiphosphate + CMP (R05637, EC 4.6.1.12). Catalysed by 2-C-methyl-D-erythritol 2,4-cyclodiphosphate synthase: ispF (BW21_1680).
(6) 2-C-Methyl-D-erythritol 2,4-cyclodiphosphate <=> 1-Hydroxy-2-methyl-2-butenyl 4-diphosphate. 2-C-Methyl-D-erythritol 2,4-cyclodiphosphate + 2 Reduced ferredoxin <=> 1-Hydroxy-2-methyl-2-butenyl 4-diphosphate + H2O + 2 Oxidized ferredoxin (R08689, EC 1.17.7.1). Catalysed by (E)-4-hydroxy-3-methylbut-2-enyl-diphosphate synthase: ispG (BW21_1819). Alternatively: 1-Hydroxy-2-methyl-2-butenyl 4-diphosphate + H2O + Oxidized flavodoxin <=> 2-C-Methyl-D-erythritol 2,4-cyclodiphosphate + Reduced flavodoxin (R10859, EC 1.17.7.3). Catalysed by (E)-4-hydroxy-3-methylbut-2-enyl-diphosphate synthase: ispG.
(7) 1-Hydroxy-2-methyl-2-butenyl 4-diphosphate <=> Isopentenyl diphosphate. 1-Hydroxy-2-methyl-2-butenyl 4-diphosphate + 2 Reduced ferredoxin + 2 H+ <=> Isopentenyl diphosphate + 2 Oxidized ferredoxin + H2O (R05884, EC 1.17.7.4). Catalysed by 4-hydroxy-3-methylbut-2-en-1-yl diphosphate reductase: ispH (BW21_3039), ispH (BW21_4109).
(8) Isopentenyl diphosphate <=> Dimethylallyl diphosphate. Reaction R01123. No gene is listed for this step.

[Phenylacetate degradation, phenylaxetate => acetyl-CoA/succinyl-CoA (module M00878, partly present)]
(1) Phenylacetic acid <=> Phenylacetyl-CoA. ATP + Phenylacetic acid + CoA <=> AMP + Diphosphate + Phenylacetyl-CoA (R02539, EC 6.2.1.30). Catalysed by phenylacetate-CoA ligase: paaF (BW21_622).
(2) Phenylacetyl-CoA <=> 2-(1,2-Epoxy-1,2-dihydrophenyl)acetyl-CoA. Phenylacetyl-CoA + Oxygen + NADPH + H+ <=> 2-(1,2-Epoxy-1,2-dihydrophenyl)acetyl-CoA + H2O + NADP+ (R09838, EC 1.14.13.149). Catalysed by ring-1,2-phenylacetyl-CoA epoxidase subunit PaaA: BW21_402; ring-1,2-phenylacetyl-CoA epoxidase subunit PaaB: BW21_401; ring-1,2-phenylacetyl-CoA epoxidase subunit PaaC: BW21_400; ring-1,2-phenylacetyl-CoA epoxidase subunit PaaD: paaJ (BW21_399); ring-1,2-phenylacetyl-CoA epoxidase subunit PaaE: BW21_398.
(3) 2-(1,2-Epoxy-1,2-dihydrophenyl)acetyl-CoA <=> 2-Oxepin-2(3H)-ylideneacetyl-CoA (R09837, EC 5.3.3.18). Catalysed by 2-(1,2-epoxy-1,2-dihydrophenyl)acetyl-CoA isomerase: paaB (BW21_624).
(4) 2-Oxepin-2(3H)-ylideneacetyl-CoA <=> 3-Oxo-5,6-dehydrosuberyl-CoA semialdehyde. Reaction R09836. No gene is listed for this step.
(5) 3-Oxo-5,6-dehydrosuberyl-CoA semialdehyde <=> 3-Oxo-5,6-dehydrosuberyl-CoA. Reaction R09820. No gene is listed for this step.
(6) 3-Oxo-5,6-dehydrosuberyl-CoA <=> 5-Carboxy-2-pentenoyl-CoA. 3-Oxo-5,6-dehydrosuberyl-CoA + CoA <=> 5-Carboxy-2-pentenoyl-CoA + Acetyl-CoA (R09839, EC 2.3.1.223). Catalysed by 2-(1,2-epoxy-1,2-dihydrophenyl)acetyl-CoA isomerase: paaB.
(7) 5-Carboxy-2-pentenoyl-CoA <=> (3S)-3-Hydroxyadipyl-CoA. 5-Carboxy-2-pentenoyl-CoA + H2O <=> (3S)-3-Hydroxyadipyl-CoA (R06942, EC 4.2.1.17). Catalysed by enoyl-CoA hydratase: BW21_627; 3-hydroxyacyl-CoA dehydrogenase / enoyl-CoA hydratase / 3-hydroxybutyryl-CoA epimerase: BW21_136.
(8) (3S)-3-Hydroxyadipyl-CoA <=> 3-Oxoadipyl-CoA. (3S)-3-Hydroxyadipyl-CoA + NAD+ <=> 3-Oxoadipyl-CoA + NADH + H+ (R06941, EC 1.1.1.35). Catalysed by 3-hydroxyacyl-CoA dehydrogenase / enoyl-CoA hydratase / 3-hydroxybutyryl-CoA epimerase: BW21_136.
(9) 3-Oxoadipyl-CoA <=> Succinyl-CoA. Succinyl-CoA + Acetyl-CoA <=> CoA + 3-Oxoadipyl-CoA (R00829, EC 2.3.1.16). Catalysed by acetyl-CoA acyltransferase: BW21_1724, BW21_3287.

[NAD biosynthesis, tryptophan => quinolinate => NAD (module M00912, partly present)]
(1) L-Tryptophan <=> L-Formylkynurenine. L-Tryptophan + Oxygen <=> L-Formylkynurenine (R00678, EC 1.13.11.11). Catalysed by tryptophan 2,3-dioxygenase: kynA (BW21_3116).
(2) L-Formylkynurenine <=> L-Kynurenine. L-Formylkynurenine + H2O <=> Formate + L-Kynurenine (R01959, EC 3.5.1.9). Catalysed by arylformamidase: kynB (BW21_3114).
(3) L-Kynurenine <=> 3-Hydroxy-L-kynurenine. Reaction R01960. No gene is listed for this step.
(4) 3-Hydroxy-L-kynurenine <=> 3-Hydroxyanthranilate. 3-Hydroxy-L-kynurenine + H2O <=> 3-Hydroxyanthranilate + L-Alanine (R02668, EC 3.7.1.3). Catalysed by kynureninase: kynU (BW21_3115).
(5) 3-Hydroxyanthranilate <=> 2-Amino-3-carboxymuconate semialdehyde. Reaction R02665. No gene is listed for this step.
(6) 2-Amino-3-carboxymuconate semialdehyde <=> Quinolinate. Quinolinate + H2O <=> 2-Amino-3-carboxymuconate semialdehyde (R04293). Non-enzymatic.
(7) Quinolinate <=> Nicotinate D-ribonucleotide. Reaction R03348 (nadC), as in step 3 of module M00115.
(8) Nicotinate D-ribonucleotide <=> Deamino-NAD+. Reaction R03005 (BW21_2815), as in step 4 of module M00115.
(9) Deamino-NAD+ <=> NAD+. Reaction R00189 (nadE), as in step 5 of module M00115. Alternatively: Reaction R00257 (nadE, BW21_4202), as in step 5 of module M00115.

[De novo pyrimidine biosynthesis, glutamine (+ PRPP) => UMP (module M00051, partly present)]
(1) L-Glutamine <=> Carbamoyl phosphate. 2 ATP + L-Glutamine + HCO3- + H2O <=> 2 ADP + Orthophosphate + L-Glutamate + Carbamoyl phosphate (R00575, EC 6.3.5.5). Catalysed by carbamoyl-phosphate synthase large subunit: carB (BW21_2498); carbamoyl-phosphate synthase small subunit: carA (BW21_2500).
(2) Carbamoyl phosphate <=> N-Carbamoyl-L-aspartate. Carbamoyl phosphate + L-Aspartate <=> Orthophosphate + N-Carbamoyl-L-aspartate (R01397, EC 2.1.3.2). Catalysed by aspartate carbamoyltransferase catalytic subunit: pyrB (BW21_1006), pyrB (BW21_5683).
(3) N-Carbamoyl-L-aspartate <=> (S)-Dihydroorotate. (S)-Dihydroorotate + H2O <=> N-Carbamoyl-L-aspartate (R01993, EC 3.5.2.3). Catalysed by dihydroorotase: pyrC (BW21_1007), pyrC (BW21_787).
(4) (S)-Dihydroorotate <=> Orotate. (S)-Dihydroorotate + Quinone <=> Orotate + Hydroquinone (R01868, EC 1.3.5.2). Catalysed by dihydroorotate dehydrogenase: pyrD (BW21_2216).
(5) Orotate + 5-Phospho-alpha-D-ribose 1-diphosphate <=> Orotidine 5'-phosphate. Orotidine 5'-phosphate + Diphosphate <=> Orotate + 5-Phospho-alpha-D-ribose 1-diphosphate (R01870, EC 2.4.2.10). Catalysed by orotate phosphoribosyltransferase: pyrE (BW21_389).
(6) Orotidine 5'-phosphate <=> UMP. Orotidine 5'-phosphate <=> UMP + CO2 (R00965, EC 4.1.1.23). Catalysed by orotidine-5'-phosphate decarboxylase: pyrF (BW21_741).

[Thiamine biosynthesis, prokaryotes, AIR (+ DXP/glycine) => TMP/TPP (module M00895, partly present)]
(1) Sulfur-carrier protein <=> Adenylyl-[sulfur-carrier protein]. Reaction R07459. No gene is listed for this step.
(2) Adenylyl-[sulfur-carrier protein] <=> Thiocarboxy-[sulfur-carrier protein]. Reaction R07461. No gene is listed for this step.
(3) New starting compound: Glycine <=> Iminoglycine. Glycine + Oxygen <=> Iminoglycine + Hydrogen peroxide (R07463, EC 1.4.3.19). Catalysed by glycine oxidase: BW21_493.
(4) 1-Deoxy-D-xylulose 5-phosphate + Iminoglycine + Thiocarboxy-[sulfur-carrier protein] <=> 2-[(2R,5Z)-2-Carboxy-4-methylthiazol-5(2H)-ylidene]ethyl phosphate. 1-Deoxy-D-xylulose 5-phosphate + Iminoglycine + Thiocarboxy-[sulfur-carrier protein] <=> 2-[(2R,5Z)-2-Carboxy-4-methylthiazol-5(2H)-ylidene]ethyl phosphate + Sulfur-carrier protein + 2 H2O (R10247, EC 2.8.1.10). Catalysed by thiazole synthase: BW21_495.
(5) 2-[(2R,5Z)-2-Carboxy-4-methylthiazol-5(2H)-ylidene]ethyl phosphate <=> 2-(2-Carboxy-4-methylthiazol-5-yl)ethyl phosphate. Reaction R09977. No gene is listed for this step.
(6) New starting compound: Aminoimidazole ribotide <=> 4-Amino-2-methyl-5-(phosphooxymethyl)pyrimidine. Aminoimidazole ribotide + S-Adenosyl-L-methionine <=> 4-Amino-2-methyl-5-(phosphooxymethyl)pyrimidine + 5'-Deoxyadenosine + L-Methionine + Formate + CO (R03472, EC 4.1.99.17). Catalysed by phosphomethylpyrimidine synthase: thiC (BW21_2568).
(7) 4-Amino-2-methyl-5-(phosphooxymethyl)pyrimidine <=> 4-Amino-5-hydroxymethyl-2-methylpyrimidine diphosphate. Reaction R04509 (BW21_1000, thiD), as in step 3 of module M00899.
(8) 4-Amino-5-hydroxymethyl-2-methylpyrimidine diphosphate + 2-(2-Carboxy-4-methylthiazol-5-yl)ethyl phosphate <=> Thiamin monophosphate. 4-Amino-5-hydroxymethyl-2-methylpyrimidine diphosphate + 2-(2-Carboxy-4-methylthiazol-5-yl)ethyl phosphate <=> Thiamin monophosphate + Diphosphate + CO2 (R10712, EC 2.5.1.3). Catalysed by thiamine-phosphate pyrophosphorylase: BW21_496.
(9) Thiamin monophosphate <=> Thiamin diphosphate. ATP + Thiamin monophosphate <=> ADP + Thiamin diphosphate (R00617, EC 2.7.4.16). Catalysed by thiamine-monophosphate kinase: thiL (BW21_744).

[Pyridoxal phosphate biosynthesis, erythrose-4P => pyridoxal-P (module M00124, partly present)]
(1) D-Erythrose 4-phosphate <=> 4-Phospho-D-erythronate. Reaction R01825. No gene is listed for this step.
(2) 4-Phospho-D-erythronate <=> 2-Oxo-3-hydroxy-4-phosphobutanoate. Reaction R04210. No gene is listed for this step.
(3) 2-Oxo-3-hydroxy-4-phosphobutanoate <=> O-Phospho-4-hydroxy-L-threonine. O-Phospho-4-hydroxy-L-threonine + 2-Oxoglutarate <=> 2-Oxo-3-hydroxy-4-phosphobutanoate + L-Glutamate (R05085, EC 2.6.1.52). Catalysed by phosphoserine aminotransferase: serC.
(4) O-Phospho-4-hydroxy-L-threonine <=> 2-Amino-3-oxo-4-phosphonooxybutyrate. O-Phospho-4-hydroxy-L-threonine + NAD+ <=> 2-Amino-3-oxo-4-phosphonooxybutyrate + NADH + H+ (R05681, EC 1.1.1.262). Catalysed by 4-hydroxythreonine-4-phosphate dehydrogenase: pdxA (BW21_3277).
(5) 2-Amino-3-oxo-4-phosphonooxybutyrate <=> 3-Amino-2-oxopropyl phosphate. 2-Amino-3-oxo-4-phosphonooxybutyrate <=> 3-Amino-2-oxopropyl phosphate + CO2 (R07406, EC 1.1.1.262). Catalysed by 4-hydroxythreonine-4-phosphate dehydrogenase: pdxA.
(6) 3-Amino-2-oxopropyl phosphate <=> Pyridoxine phosphate. 3-Amino-2-oxopropyl phosphate + 1-Deoxy-D-xylulose 5-phosphate <=> Pyridoxine phosphate + Orthophosphate + 2 H2O (R05838, EC 2.6.99.2). Catalysed by pyridoxine 5-phosphate synthase: pdxJ (BW21_1351).
(7) Pyridoxine phosphate <=> Pyridoxal phosphate. Pyridoxine phosphate + Oxygen <=> Hydrogen peroxide + Pyridoxal phosphate (R00278, EC 1.4.3.5). Catalysed by pyridoxamine 5'-phosphate oxidase: pdxH (BW21_3108).

[Trans-cinnamate degradation, trans-cinnamate => acetyl-CoA (module M00545, partly present)]
(1) trans-Cinnamate <=> cis-3-(3-Carboxyethenyl)-3,5-cyclohexadiene-1,2-diol. trans-Cinnamate + Oxygen + NADH + H+ <=> cis-3-(3-Carboxyethenyl)-3,5-cyclohexadiene-1,2-diol + NAD+ (R06783, EC 1.14.12.19). Catalysed by 3-phenylpropionate/trans-cinnamate dioxygenase ferredoxin reductase component: BW21_5412; 3-phenylpropionate/trans-cinnamate dioxygenase ferredoxin component: BW21_5400.
(2) cis-3-(3-Carboxyethenyl)-3,5-cyclohexadiene-1,2-diol <=> trans-2,3-Dihydroxycinnamate. Reaction R06785. No gene is listed for this step.
(3) From the substrate of step 1: trans-Cinnamate <=> trans-3-Hydroxycinnamate. Reaction R06781. No gene is listed for this step.
(4) trans-3-Hydroxycinnamate <=> trans-2,3-Dihydroxycinnamate. trans-3-Hydroxycinnamate + Oxygen + NADH + H+ <=> trans-2,3-Dihydroxycinnamate + H2O + NAD+ (R06787, EC 1.14.13.127). Catalysed by 3-(3-hydroxy-phenyl)propionate hydroxylase: BW21_2674, BW21_957.
(5) trans-2,3-Dihydroxycinnamate <=> 2-Hydroxy-6-ketononatrienedioate. Reaction R06788. No gene is listed for this step.
(6) 2-Hydroxy-6-ketononatrienedioate <=> 2-Hydroxy-2,4-pentadienoate. Reaction R06789. No gene is listed for this step.
(7) 2-Hydroxy-2,4-pentadienoate <=> 4-Hydroxy-2-oxopentanoate. 2-Hydroxy-2,4-pentadienoate + H2O <=> 4-Hydroxy-2-oxopentanoate (R02601, EC 4.2.1.80). Catalysed by 2-keto-4-pentenoate hydratase: mhpD (BW21_2673).
(8) 4-Hydroxy-2-oxopentanoate <=> Acetaldehyde. Acetaldehyde + Pyruvate <=> 4-Hydroxy-2-oxopentanoate (R00750, EC 4.1.3.39). Catalysed by 4-hydroxy 2-oxovalerate aldolase: dmpG (BW21_2671), dmpG (BW21_4722).
(9) Acetaldehyde <=> Acetyl-CoA. Acetaldehyde + CoA + NAD+ <=> Acetyl-CoA + NADH + H+ (R00228, EC 1.2.1.10). Catalysed by acetaldehyde dehydrogenase: BW21_2672, BW21_4721.

[Pyrimidine degradation, uracil => beta-alanine, thymine => 3-aminoisobutanoate (module M00046, partly present)]
(1) Uracil <=> 5,6-Dihydrouracil. Reaction R00978 or R00977. No gene is listed for this step.
(2) 5,6-Dihydrouracil <=> 3-Ureidopropionate. 5,6-Dihydrouracil + H2O <=> 3-Ureidopropionate (R02269, EC 3.5.2.2). Catalysed by dihydropyrimidinase: hydA (BW21_6332).
(3) 3-Ureidopropionate <=> beta-Alanine. 3-Ureidopropionate + H2O <=> beta-Alanine + CO2 + Ammonia (R00905, EC 3.5.1.6). Catalysed by beta-ureidopropionase / N-carbamoyl-L-amino-acid hydrolase: BW21_2884, BW21_4351, BW21_4535.
(4) New starting compound: Thymine <=> (R)-5,6-Dihydrothymine. Reaction R01415 or R11026. No gene is listed for this step.
(5) (R)-5,6-Dihydrothymine <=> (R)-3-Ureidoisobutyrate. (R)-5,6-Dihydrothymine + H2O <=> (R)-3-Ureidoisobutyrate (R03055, EC 3.5.2.2). Catalysed by dihydropyrimidinase: hydA.
(6) (R)-3-Ureidoisobutyrate <=> (R)-3-Amino-2-methylpropanoate. (R)-3-Ureidoisobutyrate + H2O <=> (R)-3-Amino-2-methylpropanoate + CO2 + Ammonia (R04666, EC 3.5.1.6). Catalysed by beta-ureidopropionase / N-carbamoyl-L-amino-acid hydrolase: BW21_2884, BW21_4351, BW21_4535.

[Denitrification, nitrate => nitrogen (module M00529, partly present)]
(1) Nitrate <=> Nitrite. Reaction R00798 (BW21_1473, BW21_5670, narH, BW21_3387, narI), as in step 1 of module M00531.
(2) Nitrite <=> Nitric oxide. Nitric oxide + H2O + Ferricytochrome c <=> Nitrite + Ferrocytochrome c + H+ (R00783, EC 1.7.2.1). Catalysed by nitrite reductase (NO-forming): nirK (BW21_5966). Alternatively: Nitric oxide + H2O + Oxidized azurin <=> Nitrite + Reduced azurin + H+ (R00785, EC 1.7.2.1). Catalysed by nitrite reductase (NO-forming): nirK.
